KBase model GCF_000022905.1: Valine, leucine and isoleucine biosynthesis
Organism: Corynebacterium aurimucosum ATCC 700975
8 reactions and 6 genes.
The model file names no subsystems; reactions are grouped by the subsystem or pathway that their identifiers have in BiGG, VMH, KEGG or MetaCyc, so a group may be only a fragment of its pathway.

1. acetyl-CoA:3-methyl-2-oxobutanoate C-acetyltransferase (thioester-hydrolysing, carboxymethyl-forming) (rxn00902_c0), EC 2.3.3.13, 4.1.3.12
   H2O + Acetyl-CoA + 3-Methyl-2-oxobutanoate -> CoA + H+ + 2-Isopropylmalate  (cytosol)
   Genes: leuA [CAURI_RS01080]

2. 2-Isopropylmalate hydro-lyase (rxn02789_c0), EC 4.2.1.33
   2-Isopropylmalate <-> H2O + 2-Isopropylmaleate  (cytosol)
   Genes: leuD [CAURI_RS06050] or leuC [CAURI_RS06045] or (leuD [CAURI_RS06050] and leuC [CAURI_RS06045])

3. 3-Isopropylmalate hydro-lyase (rxn02811_c0), EC 4.2.1.33
   3-Isopropylmalate <-> H2O + 2-Isopropylmaleate  (cytosol)
   Genes: leuD [CAURI_RS06050] or leuC [CAURI_RS06045] or (leuD [CAURI_RS06050] and leuC [CAURI_RS06045])

4. (S)-2-Aceto-2-hydroxybutanoate:NADP+ oxidoreductase (isomerizing) (rxn03436_c0), EC 1.1.1.86, 5.4.99.3
   2-Aceto-2-hydroxybutanoate <-> (R)-3-Hydroxy-3-methyl-2-oxopentanoate  (cytosol)
   Genes: ilvC [CAURI_RS05910]

5. (R)-2,3-Dihydroxy-3-methylpentanoate:NADP+ oxidoreductase (isomerizing) (rxn03435_c0), EC 1.1.1.86
   NADP + 2,3-Dihydroxy-3-methylvalerate <-> NADPH + H+ + (R)-3-Hydroxy-3-methyl-2-oxopentanoate  (cytosol)
   Genes: ilvC [CAURI_RS05910]

6. 3-Isopropylmalate:NAD+ oxidoreductase (rxn03062_c0), EC 1.1.1.85
   NAD + 3-Isopropylmalate <-> NADH + H+ + 2-isopropyl-3-oxosuccinate  (cytosol)
   Genes: CAURI_RS05930

7. (R)-2,3-Dihydroxy-3-methylpentanoate hydro-lyase (rxn03437_c0), EC 4.2.1.9
   2,3-Dihydroxy-3-methylvalerate -> H2O + 3MOP  (cytosol)
   Genes: ilvD [CAURI_RS05890]

8. (R)-2,3-Dihydroxy-3-methylbutanoate:NADP+ oxidoreductase (isomerizing) (rxn03068_c0), EC 1.1.1.86
   NADP + 2,3-Dihydroxy-isovalerate <-> NADPH + H+ + 2-Oxo-3-hydroxyisovalerate  (cytosol)
   Genes: ilvC [CAURI_RS05910]

Genes: leuA, ilvC, leuD, leuC, CAURI_RS05930, ilvD